Riboflavin metabolism in Caldisphaera lagunensis (strain DSM 15908 / JCM 11604 / IC-154)
Subsystem of Path2Models BMID000000142133, a genome-scale metabolic model of Caldisphaera lagunensis (strain DSM 15908 / JCM 11604 / IC-154). It holds 9 reactions and 7 genes.
The model assigns no subsystems; reactions are grouped by the KEGG pathway of their KEGG reaction, so a group may be only a fragment of its pathway. Arrows are two-way because the pipeline did not curate directions.

1. CTP:riboflavin 5'-phosphotransferase, EC 2.7.1.161
   H(+) + CDP + flavin mononucleotide ⇌ riboflavin + CTP(3-)  (intracellular)
   Genes: CALAG_RS02410

2. 6,7-Dimethyl-8-(1-D-ribityl)lumazine:6,7-dimethyl-8-(1-D-ribityl)lumazine 2,3-butanediyltransferase, EC 2.5.1.9
   H(+) + riboflavin + 5-amino-6-(D-ribitylamino)uracil ⇌ H(+) + 2 6,7-dimethyl-8-(1-D-ribityl)lumazine  (intracellular)
   Genes: ribC

3. 5-amino-6-(D-ribitylamino)uracil butanedionetransferase, EC 2.5.1.78, 2.5.1.9
   H(+) + 6,7-dimethyl-8-(1-D-ribityl)lumazine + 2 H2O + phosphate ⇌ H(+) + 1-deoxy-L-glycero-tetrulose 4-phosphate + 5-amino-6-(D-ribitylamino)uracil  (intracellular)
   Genes: ribH

4. D-ribulose 5-phosphate formate-lyase (L-3,4-dihydroxybutan-2-one 4-phosphate-forming), EC 4.1.99.12
   H(+) + 1-deoxy-L-glycero-tetrulose 4-phosphate + formate ⇌ D-ribulose 5-phosphate(2-)  (intracellular)
   Genes: CALAG_RS05540

5. ATP:riboflavin 5'-phosphotransferase, EC 2.7.1.26
   H(+) + flavin mononucleotide + ADP ⇌ riboflavin + ATP  (intracellular)
   Genes: CALAG_RS02410

6. 2,5-diamino-6-(5-phospho-D-ribitylamino)pyrimidin-4(3H)-one:NAD+ 1'-oxidoreductase, EC 1.1.1.302
   H(+) + NADH(2-) + 2,5-diamino-4-hydroxy-6-(5-phosphonatoribosylamino)pyrimidine(3-) ⇌ 2,5-diamino-6-(1-D-ribitylamino)pyrimidin-4(3H)-one 5'-phosphate + NAD(+)  (intracellular)
   Genes: CALAG_RS01840

7. 2,5-diamino-6-(5-phospho-D-ribitylamino)pyrimidin-4(3H)-one:NADP+ 1'-oxidoreductase, EC 1.1.1.302
   H(+) + NADPH + 2,5-diamino-4-hydroxy-6-(5-phosphonatoribosylamino)pyrimidine(3-) ⇌ 2,5-diamino-6-(1-D-ribitylamino)pyrimidin-4(3H)-one 5'-phosphate + NADP(+)  (intracellular)
   Genes: CALAG_RS01840

8. GTP 8,9-hydrolase (phosphate-forming), EC 3.5.4.29
   3 H2O + GTP ⇌ 2 H(+) + 2-amino-5-formylamino-6-(1-D-ribosylamino)pyrimidin-4(3H)-one 5'-phosphate + 2 phosphate  (intracellular)
   Genes: CALAG_RS01645

9. ATP:FMN adenylyltransferase, EC 2.7.7.2
   H(+) + ATP + flavin mononucleotide ⇌ diphosphate(3-) + FAD  (intracellular)
   Genes: CALAG_RS02620

Genes: CALAG_RS05540, ribH, ribC, CALAG_RS02410, CALAG_RS01840, CALAG_RS01645, CALAG_RS02620